Beta oxidation of poly-unsaturated fatty acids (mitochondrial) in Homo sapiens
Subsystem of blankName (saracardoso/Metabolic_Models), a genome-scale metabolic model of Homo sapiens. It holds 22 reactions and 11 genes.

1. MAR01174, EC 2.3.1.16, 1.1.1.211
   3-oxo-10(R)-hydroxy-octadeca-(6E,8E,12Z)-trienoate + CoA → 8(R)-hydroxy-hexadeca-(4E,6E,10Z)-trienoate + acetyl-CoA  (mitochondria)
   Genes: HADHA and HADHB and ACAA2
   Evidence: PMID 11356170

2. MAR01175, EC 1.3.3.6
   8(R)-hydroxy-hexadeca-(4E,6E,10Z)-trienoate + O2 → 8(R)-hydroxy-hexadeca-(2E,4E,6E,10Z)-tetraenoate + H2O2  (mitochondria)
   Genes: ACOX3 or ACOX1
   Evidence: PMID 11356170

3. MAR01176, EC 1.3.1.34
   8(R)-hydroxy-hexadeca-(2E,4E,6E,10Z)-tetraenoate + H+ + NADPH → 8(R)-hydroxy-hexadeca-(2E,6E,10Z)-trienoate + NADP+  (mitochondria)
   Genes: DECR1 or DECR2
   Evidence: PMID 11356170

4. MAR01177, EC 4.2.1.17
   8(R)-hydroxy-hexadeca-(2E,6E,10Z)-trienoate + H2O → 3(S),8(R)-dihydroxy-(6E,10Z)-hexadecadienoate  (mitochondria)
   Genes: HADHA and EHHADH and ECHS1
   Evidence: PMID 11356170

5. MAR01178, EC 1.1.1.35, 1.1.1.211
   3(S),8(R)-dihydroxy-(6E,10Z)-hexadecadienoate + NAD+ → 3-oxo-8(R)-hydroxy-hexadeca-(6E,10Z)-dienoate + H+ + NADH  (mitochondria)
   Genes: HSD17B10 and HADHA and HADH
   Evidence: PMID 11356170

6. MAR01179, EC 2.3.1.16, 1.1.1.211
   3-oxo-8(R)-hydroxy-hexadeca-(6E,10Z)-dienoate + CoA → 6(R)-hydroxy-tetradeca-(4E,8Z)-dienoate + acetyl-CoA  (mitochondria)
   Genes: HADHA and HADHB and ACAA2
   Evidence: PMID 11356170

7. MAR01180, EC 1.3.3.6
   6(R)-hydroxy-tetradeca-(4E,8Z)-dienoate + O2 → 6(R)-hydroxy-tetradeca-(2E,4E,8Z)-trienoate + H2O2  (mitochondria)
   Genes: ACOX3 or ACOX1
   Evidence: PMID 11356170

8. MAR01181, EC 1.3.1.34
   6(R)-hydroxy-tetradeca-(2E,4E,8Z)-trienoate + H+ + NADPH ⇌ 6(R)-hydroxy-tetradeca-(2E,8Z)-dienoate + NADP+  (mitochondria)
   Genes: DECR1 or DECR2
   Evidence: PMID 11356170

9. MAR01182, EC 4.2.1.17
   6(R)-hydroxy-tetradeca-(2E,8Z)-dienoate + H2O → 3(S),6(R)-dihydroxy-tetradec-(8Z)-enoate  (mitochondria)
   Genes: HADHA and EHHADH and ECHS1
   Evidence: PMID 11356170

10. MAR01183, EC 1.1.1.35, 1.1.1.211
   3(S),6(R)-dihydroxy-tetradec-(8Z)-enoate + NAD+ → 3-oxo-6(R)-hydroxy-tetradec-8-cis-enoate + H+ + NADH  (mitochondria)
   Genes: HSD17B10 and HADHA and HADH
   Evidence: PMID 11356170

11. MAR01184, EC 2.3.1.16, 1.1.1.211
   3-oxo-6(R)-hydroxy-tetradec-8-cis-enoate + CoA → 4(R)-hydroxy-dodec-(6Z)-enoate + acetyl-CoA  (mitochondria)
   Genes: HADHA and HADHB and ACAA2
   Evidence: PMID 11356170

12. MAR01221, EC 2.3.1.16, 1.1.1.211
   3-oxo-8(S)-hydroxy-hexadeca-(6E,10Z)-dienoate + CoA ⇌ 6(S)-hydroxy-tetradeca-(4E,8Z)-dienoate + acetyl-CoA  (mitochondria)
   Genes: HADHA and HADHB and ACAA2
   Evidence: PMID 11356170

13. MAR01223, EC 1.3.3.6
   6(S)-hydroxy-tetradeca-(4E,8Z)-dienoate + O2 → 6(S)-hydroxy-tetradeca-(2E,4E,8Z)-trienoate + H2O2  (mitochondria)
   Genes: ACOX3 or ACOX1
   Evidence: PMID 11356170

14. MAR01222, EC 1.3.1.34
   6(S)-hydroxy-tetradeca-(2E,4E,8Z)-trienoate + H+ + NADPH ⇌ 6(S)-hydroxy-tetradeca-(2E,8Z)-dienoate + NADP+  (mitochondria)
   Genes: DECR1 or DECR2
   Evidence: PMID 11356170

15. MAR01224, EC 4.2.1.17
   6(S)-hydroxy-tetradeca-(2E,8Z)-dienoate + H2O → 3(S),6(S)-dihydroxy-tetradec-(8Z)-enoate  (mitochondria)
   Genes: HADHA and EHHADH and ECHS1
   Evidence: PMID 11356170

16. MAR01225, EC 1.1.1.35, 1.1.1.211
   3(S),6(S)-dihydroxy-tetradec-(8Z)-enoate + NAD+ → 3-oxo-6(S)-hydroxy-tetradec-(8Z)-enoate + H+ + NADH  (mitochondria)
   Genes: HSD17B10 and HADHA and HADH
   Evidence: PMID 11356170

17. MAR01226, EC 2.3.1.16, 1.1.1.211
   3-oxo-6(S)-hydroxy-tetradec-(8Z)-enoate + CoA → 4(S)-hydroxy-dodec-(6Z)-enoate + acetyl-CoA  (mitochondria)
   Genes: HADHA and HADHB and ACAA2
   Evidence: PMID 11356170

18. MAR01216, EC 2.3.1.16, 1.1.1.211
   3-oxo-10(S)-hydroxy-octadeca-(6E,8E,12Z)-trienoate + CoA → 8(S)-hydroxy-hexadeca-(4E,6E,10Z)-trienoate + acetyl-CoA  (mitochondria)
   Genes: HADHA and HADHB and ACAA2
   Evidence: PMID 11356170

19. MAR01217, EC 1.3.3.6
   8(S)-hydroxy-hexadeca-(4E,6E,10Z)-trienoate + O2 → 8(S)-hydroxy-hexadeca-(2E,4E,6E,10Z)-tetraenoate + H2O2  (mitochondria)
   Genes: ACOX3 or ACOX1
   Evidence: PMID 11356170

20. MAR01218, EC 1.3.1.34
   8(S)-hydroxy-hexadeca-(2E,4E,6E,10Z)-tetraenoate + H+ + NADPH → 8(S)-hydroxy-hexadeca-(2E,6E,10Z)-trienoate + NADP+  (mitochondria)
   Genes: DECR1 or DECR2
   Evidence: PMID 11356170

21. MAR01219, EC 4.2.1.17
   3(S),8(S)-dihydroxy-(6E,10Z)-hexadecadienoate ⇌ 8(S)-hydroxy-hexadeca-(2E,6E,10Z)-trienoate + H2O  (mitochondria)
   Genes: HADHA and EHHADH and ECHS1
   Evidence: PMID 11356170

22. MAR01220, EC 1.1.1.35, 1.1.1.211
   3(S),8(S)-dihydroxy-(6E,10Z)-hexadecadienoate + NAD+ ⇌ 3-oxo-8(S)-hydroxy-hexadeca-(6E,10Z)-dienoate + H+ + NADH  (mitochondria)
   Genes: HSD17B10 and HADHA and HADH
   Evidence: PMID 11356170

Genes: HADHA, HADHB, ACAA2, ACOX3, ACOX1, DECR1, DECR2, EHHADH, ECHS1, HSD17B10, HADH